Path2Models BMID000000140958: Aminoacyl-tRNA biosynthesis
Organism: Staphylothermus hellenicus (strain DSM 12710 / JCM 10830 / BK20S6-10-b1 / P8)
25 reactions and 46 genes.
The model assigns no subsystems; reactions are grouped by the KEGG pathway of their KEGG reaction, so a group may be only a fragment of its pathway. Arrows are two-way because the pipeline did not curate directions.

- H(+) + ATP + L-cysteine zwitterion + tRNA(Cys) ⇌ diphosphate(3-) + AMP + L-cysteinyl-tRNA(Cys) in the intracellular. L-Cysteine:tRNA(Cys) ligase (AMP-forming) (EC 6.1.1.16), encoded by SHELL_RS01335 [Shell_0261] or cysS [Shell_0280] or MetaCyc_GC4A_277_MONOMER or MetaCyc_GC4A_296_MONOMER.
- H(+) + diphosphate(3-) + AMP + L-isoleucyl-tRNA(Ile) ⇌ L-isoleucine zwitterion + ATP + tRNA(Ile) in the intracellular. L-Isoleucine:tRNA(Ile) ligase (AMP-forming) (EC 6.1.1.5), encoded by ileS [Shell_0748] or MetaCyc_GC4A_766_MONOMER.
- H(+) + diphosphate(3-) + AMP + Asn-tRNA(Asn) ⇌ L-asparagine zwitterion + ATP + tRNA(Asn) in the intracellular. L-Asparagine:tRNA(Asn) ligase (AMP-forming) (EC 6.1.1.22), encoded by SHELL_RS02360 [Shell_0472] or asnS [Shell_1072] or MetaCyc_GC4A_1091_MONOMER.
- ATP + L-aspartate(1-) + tRNA(Asn) ⇌ diphosphate(3-) + AMP + L-aspartyl-tRNA(Asn) in the intracellular. L-Aspartate:tRNAAsp ligase (AMP-forming) (EC 6.1.1.-, 6.1.1.23), encoded by MetaCyc_GC4A_537_MONOMER.
- ATP + L-aspartate(1-) + tRNA(Asp) ⇌ diphosphate(3-) + AMP + L-aspartyl-tRNA(Asn) in the intracellular. L-Aspartate:tRNA(Asp) ligase (AMP-forming) (EC 6.1.1.12, 6.1.1.23), encoded by aspS [Shell_0519] or MetaCyc_GC4A_537_MONOMER.
- H2O + ATP + L-glutamine zwitterion + L-aspartyl-tRNA(Asn) ⇌ 2 H(+) + ADP + L-glutamate + Asn-tRNA(Asn) + phosphate in the intracellular. Asp-tRNA(Asn):L-glutamine amido-ligase (ADP-forming) (EC 6.3.5.6), encoded by MetaCyc_GC4A_1214_MONOMER or MetaCyc_GC4A_1215_MONOMER.
- ATP + L-glutamate + tRNA(Glu) ⇌ diphosphate(3-) + AMP + L-glutamyl-tRNA(Glu) in the intracellular. L-glutamate:tRNA(Glu) ligase (AMP-forming) (EC 6.1.1.17, 6.1.1.24), encoded by SHELL_RS08115 [Shell_1643].
- H2O + ATP + L-glutamine zwitterion + L-glutamyl-tRNA(Glu) ⇌ 2 H(+) + ADP + L-glutamate + Gln-tRNA(Gln) + phosphate in the intracellular. Glu-tRNA(Gln):L-glutamine amido-ligase(ADP-forming) (EC 6.3.5.7), encoded by gatE [Shell_1194] or gatD [Shell_1195] or MetaCyc_GC4A_1214_MONOMER or MetaCyc_GC4A_1215_MONOMER.
- H(+) + diphosphate(3-) + AMP + Gln-tRNA(Gln) ⇌ ATP + L-glutamine zwitterion + tRNA(Gln) in the intracellular. L-Glutamine:tRNA(Gln) ligase (AMP-forming) (EC 6.1.1.18), encoded by MetaCyc_GC4A_1692_MONOMER.
- H(+) + ATP + tRNA(Gln) + L-glutamate ⇌ diphosphate(3-) + AMP + L-glutamyl-tRNA(Glu) in the intracellular. L-Glutamate:tRNA(Gln) ligase (AMP-forming) (EC 6.1.1.24), no gene assigned.
- H(+) + diphosphate(3-) + AMP + L-histidyl-tRNA(His) ⇌ L-histidine zwitterion + ATP + tRNA(His) in the intracellular. L-Histidine:tRNA(His) ligase (AMP-forming) (EC 6.1.1.21), encoded by hisS [Shell_1475] or MetaCyc_GC4A_1514_MONOMER.
- H(+) + diphosphate(3-) + AMP + L-phenylalanyl-tRNA(Phe) ⇌ ATP + tRNA(Phe) + L-phenylalanine in the intracellular. L-Phenylalanine:tRNA(Ala) ligase (AMP-forming) (EC 6.1.1.20), encoded by pheS [Shell_0558] or pheT [Shell_0566] or MetaCyc_GC4A_576_MONOMER or MetaCyc_GC4A_584_MONOMER.
- 2 H(+) + diphosphate(3-) + AMP + Arg-tRNA(Arg) ⇌ ATP + L-argininium(1+) + tRNA(Arg) in the intracellular. L-Arginine:tRNA(Arg) ligase (AMP-forming) (EC 6.1.1.19), encoded by argS [Shell_0817] or MetaCyc_GC4A_835_MONOMER.
- H(+) + diphosphate(3-) + AMP + glycyl-tRNA(Gly) ⇌ glycine + ATP + tRNA(Gly) in the intracellular. glycine:tRNA(Gly) ligase (AMP-forming) (EC 6.1.1.14), encoded by glyS [Shell_1333] or MetaCyc_GC4A_1364_MONOMER.
- H(+) + diphosphate(3-) + AMP + L-seryl-tRNA(Ser) ⇌ ATP + L-serine + tRNA(Ser) in the intracellular. L-Serine:tRNA(Ser) ligase (AMP-forming) (EC 6.1.1.11), encoded by serS [Shell_1091] or MetaCyc_GC4A_1110_MONOMER.
- H(+) + ATP + L-serine + tRNA(Sec) ⇌ diphosphate(3-) + AMP + L-seryl-tRNA(Sec) in the intracellular. L-serine:tRNASec ligase (AMP-forming) (EC 6.1.1.11), encoded by serS [Shell_1091] or MetaCyc_GC4A_1110_MONOMER.
- H(+) + diphosphate(3-) + AMP + Met-tRNA(Met) ⇌ ATP + L-methionine zwitterion + tRNA(Met) in the intracellular. L-Methionine:tRNAMet ligase (AMP-forming) (EC 6.1.1.10), encoded by metG [Shell_0933] or MetaCyc_GC4A_951_MONOMER.
- H(+) + diphosphate(3-) + AMP + L-valyl-tRNA(Val) ⇌ L-valine zwitterion + ATP + tRNA(Val) in the intracellular. L-Valine:tRNAVal ligase (AMP-forming) (EC 6.1.1.9), encoded by SHELL_RS00270 [Shell_0053].
- H(+) + diphosphate(3-) + AMP + Ala-tRNA(Ala) ⇌ ATP + L-alanine zwitterion + tRNA(Ala) in the intracellular. L-Alanine:tRNA(Ala) ligase (AMP-forming) (EC 6.1.1.7), encoded by alaS [Shell_1379] or MetaCyc_GC4A_1413_MONOMER.
- H(+) + ATP + L-lysinium(1+) + MNXM95609 ⇌ diphosphate(3-) + AMP + L-lysyl-tRNA(Lys) in the intracellular. L-Lysine:tRNALys ligase (AMP-forming) (EC 6.1.1.6), encoded by lysS [Shell_0712] or MetaCyc_GC4A_730_MONOMER.
- H(+) + diphosphate(3-) + AMP + Leu-tRNA(Leu) ⇌ L-leucine zwitterion + ATP + tRNA(Leu) in the intracellular. L-Leucine:tRNA(Leu) ligase (AMP-forming) (EC 6.1.1.4), encoded by leuS [Shell_0700] or MetaCyc_GC4A_718_MONOMER.
- H(+) + diphosphate(3-) + AMP + L-threonyl-tRNA(Thr) ⇌ L-threonine zwitterion + ATP + tRNA(Thr) in the intracellular. L-Threonine:tRNA(Thr) ligase (AMP-forming) (EC 6.1.1.3), encoded by SHELL_RS07305 [Shell_1487] or MetaCyc_GC4A_1526_MONOMER.
- H(+) + diphosphate(3-) + AMP + L-tryptophyl-tRNA(Trp) ⇌ ATP + tRNA(Trp) + L-tryptophan zwitterion in the intracellular. L-Tryptophan -tRNA(Trp) ligase (AMP-forming) (EC 6.1.1.2), encoded by SHELL_RS01560 [Shell_0311] or MetaCyc_GC4A_327_MONOMER.
- H(+) + diphosphate(3-) + AMP + L-tyrosyl-tRNA(Tyr) ⇌ ATP + L-tyrosine zwitterion + tRNA(Tyr) in the intracellular. L-Tyrosine:tRNA(Tyr) ligase (AMP-forming) (EC 6.1.1.1), encoded by SHELL_RS07770 [Shell_1578] or MetaCyc_GC4A_1622_MONOMER.
- H(+) + diphosphate(3-) + AMP + L-prolyl-tRNA(Pro) ⇌ L-proline + ATP + tRNA(Pro) in the intracellular. L-proline:tRNA(Pro) ligase (AMP-forming) (EC 6.1.1.15), encoded by proS [Shell_1306] or MetaCyc_GC4A_1329_MONOMER.

Genes: ileS, MetaCyc_GC4A_766_MONOMER, SHELL_RS02360, asnS, MetaCyc_GC4A_1091_MONOMER, hisS, MetaCyc_GC4A_1514_MONOMER, pheS, pheT, MetaCyc_GC4A_576_MONOMER, MetaCyc_GC4A_584_MONOMER, argS, MetaCyc_GC4A_835_MONOMER, SHELL_RS01335, cysS, MetaCyc_GC4A_277_MONOMER, MetaCyc_GC4A_296_MONOMER, glyS, MetaCyc_GC4A_1364_MONOMER, aspS, MetaCyc_GC4A_537_MONOMER, serS, MetaCyc_GC4A_1110_MONOMER, metG, MetaCyc_GC4A_951_MONOMER, SHELL_RS00270, alaS, MetaCyc_GC4A_1413_MONOMER, lysS, MetaCyc_GC4A_730_MONOMER, leuS, MetaCyc_GC4A_718_MONOMER, SHELL_RS07305, MetaCyc_GC4A_1526_MONOMER, SHELL_RS01560, MetaCyc_GC4A_327_MONOMER, SHELL_RS07770, MetaCyc_GC4A_1622_MONOMER, proS, MetaCyc_GC4A_1329_MONOMER, SHELL_RS08115, gatE, gatD, MetaCyc_GC4A_1214_MONOMER, MetaCyc_GC4A_1215_MONOMER, MetaCyc_GC4A_1692_MONOMER